1217648.3 (emmamglass/ProbioticsAndWomensHealth): Nitrogen metabolism
Organism: Acinetobacter beijerinckii CIP 110307
5 reactions and 10 genes.
The model file names no subsystems; reactions are grouped by the subsystem or pathway that their identifiers have in BiGG, VMH, KEGG or MetaCyc, so a group may be only a fragment of its pathway.
Identifiers like ajn:BVL33_13465 are KEGG genes, often of other species, which seem to stand in for this genome's matching genes.

- Carbamate + ATP <=> ADP + Carbamoylphosphate in the cytosol. ATP:carbamate phosphotransferase (EC 2.7.2.2), encoded by ajn:BVL33_13465 or haxi:HAALTHF_04080n or bbe:BBR47_42440 or ajn:BVL33_13470.
- N2 + 16 H2O + 16 ATP + 8 Reducedferredoxin <=> 16 ADP + 16 Phosphate + 2 NH3 + 6 H+ + 8 Oxidizedferredoxin + H2 in the cytosol. reduced ferredoxin:dinitrogen oxidoreductase (ATP-hydrolysing) (EC 1.18.6.1), encoded by geo:Geob_2458 or dku:Desku_2200.
- Ethylnitronate + O2 + H+ + FMNH2 <=> Nitrite + H2O + FMN + Acetaldehyde in the cytosol. ethylnitronate:oxygen 2-oxidoreductase (nitrite-forming) (EC 1.13.12.16), encoded by ads:FPL17_00540.
- 3 NADH + 4 H+ + Nitrite => NH4OH + H2O + 3 NAD in the cytosol. ammonium-hydroxide:NADP+ oxidoreductase (EC 1.7.1.4), encoded by ajn:BVL33_09135 or cgd:CR3_4250.
- R-CN + 2 H2O <=> NH3 + Carboxylic acid in the cytosol. Nitrile aminohydrolase (EC 3.5.5.1, 3.5.5.2, 3.5.5.5), encoded by amc:MADE_1001325.

Genes: ajn:BVL33_13465, haxi:HAALTHF_04080n, bbe:BBR47_42440, ajn:BVL33_13470, geo:Geob_2458, dku:Desku_2200, ads:FPL17_00540, ajn:BVL33_09135, cgd:CR3_4250, amc:MADE_1001325